Citrate Lyase Activation (SMP0646073, PW686418)

Organism: Mitsuokella jalaludinii DSM 13811
Category: Metabolite Pathway / Metabolic
Propagated by homology from SMP0002087

Summary
The citrate lyase activation starts with a 3-dephospho-CoA reacting with ATP and a hydrogen ion through a triphosphoribosyl-dephospho-CoA synthase resulting in a adenine and a 2'-(5'-triphospho-alpha-D-ribosyl)-3'-dephospho-CoA. The latter compound in turn reacts with with a citrate lyase acyl-carrier protein through a apo-citrate lyase phosphoribosyl-dephospho-CoA transferase resulting in the release of a pyrophosphate and a hydrogen ion and a holo citrate lyase acyl-carrier protein.This protein complex can either react with a hydrogen ion and a acetate resulting in the release of a water and an acetyl-holo citrate lyase acyl-carrier protein. The holo acyl-carrier protein creacts with an ATP and an acetate through a citrate lyase synthase resulting in the release of an AMP, a pyrophosphate and an acetyl-holo citrate lyase acyl-ccarrier protein. The holo citrate lyase acyl-carrier protein can also interact with an S-acetyl phosphopantethiene resulting in the release of a 4-phosphopantethiene and an acetyl-holo citrate lyase acyl-carrier protein.